workspaceFinalTests12thSep (franciscozorrilla/Chalmers-iGEM2018): Tetrahydramethanopterin Biosynthesis
Organism: an organism or community that the file does not name
11 reactions.
The model file names no subsystems; reactions are grouped by the subsystem or pathway that their identifiers have in BiGG, VMH, KEGG or MetaCyc, so a group may be only a fragment of its pathway.

- coenzyme ferredoxin 420-2 (reduced) + 7,8-dihydromethanopterin ⇌ coenzyme ferredoxin 420-2 (oxidized) + 5,6,7,8-tetrahydromethanopterin in the system. dihydromethanoterin reductase, no gene assigned.
- coenzyme ferredoxin 420-2 (reduced) + 7,8-dihydropterin-6-ylmethyl-4-(B-D-ribofuranosyl) aminobenzene 5'-phosphate ⇌ coenzyme ferredoxin 420-2 (oxidized) + 7,8-dihydropterin-6-ylmethyl-1-(4-aminophenyl)-1-deoxy-D-ribitol 5'-phosphate in the system. tetrahydromethanopterin synthesis reaction 9, no gene assigned.
- H2O + 7,8-dihydropterin-6-ylmethyl-1-(4-aminophenyl)-1-deoxy-D-ribitol 5'-phosphate ⇌ Phosphate + 5-Phospho-alpha-D-ribose 1-diphosphate + 7,8-dihydropterin-6-ylmethyl-1-(4-aminophenyl)-1-deoxy-D-ribitol in the system. tetrahydromethanopterin synthesis reaction 10, no gene assigned.
- 5-Phospho-alpha-D-ribose 1-diphosphate + 7,8-dihydropterin-6-ylmethyl-1-(4-aminophenyl)-1-deoxy-D-ribitol ⇌ Diphosphate + 7,8-dihydropterin-6-ylmethyl-1-(4-aminophenyl)-1-deoxy-5-[1-A-D-ribofuranosyl 5'-phosphate]-D-ribitol in the system. tetrahydromethanopterin synthesis reaction 11, no gene assigned.
- ATP + 7,8-dihydropterin-6-ylmethyl-1-(4-aminophenyl)-1-deoxy-5-[1-A-D-ribofuranosyl 5'-phosphate]-D-ribitol ⇌ ADP + 7,8-dihydropterin-6-ylmethyl-1-(4-aminophenyl)-1-deoxy-5-[1-A-D-ribofuranosyl 5'-diphosphate]-D-ribitol in the system. tetrahydromethanopterin synthesis reaction 12, no gene assigned.
- ATP + 7,8-dihydropterin-6-ylmethyl-1-(4-aminophenyl)-1-deoxy-5-[1-A-D-ribofuranosyl 5'-diphosphate]-D-ribitol ⇌ ADP + 7,8-dihydropterin-6-ylmethyl-1-(4-aminophenyl)-1-deoxy-5-[1-A-D-ribofuranosyl 5'-triphosphate]-D-ribitol in the system. tetrahydromethanopterin synthesis reaction 13, no gene assigned.
- (S)-2-Hydroxyglutarate + 7,8-dihydropterin-6-ylmethyl-1-(4-aminophenyl)-1-deoxy-5-[1-A-D-ribofuranosyl 5'-triphosphate]-D-ribitol ⇌ Diphosphate + didemethylated 7,8-dihydromethanopterin in the system. tetrahydromethanopterin synthesis reaction 14, no gene assigned.
- S-Adenosyl-L-methionine + didemethylated 7,8-dihydromethanopterin ⇌ S-Adenosyl-L-homocysteine + monomethylated 7,8-dihydromethanoterin in the system. tetrahydromethanopterin synthesis reaction 16, no gene assigned.
- 4-(B-D-ribofuranosyl)aminobenzene 5'-phosphate + 6-hydroxymethyl-dihydropterin pyrophosphate ⇌ Diphosphate + 7,8-dihydropterin-6-ylmethyl-4-(B-D-ribofuranosyl) aminobenzene 5'-phosphate in the system. 7,8 dihydropteroate synthase (methanopterin), no gene assigned.
- triaminopyrimidine triphosphate ⇌ H2O + Diphosphate + 7,8-dihydronepterin 2' :3'-cyclicphosphate in the system. triaminopyrimidine triphosphate phosphomutase, no gene assigned.
- H2O + 7,8-dihydronepterin 2' :3'-cyclicphosphate ⇌ Dihydroneopterin monophosphate in the system. 7,8-dihydronepterin 2' :3'-cyclicphosphate hydrolase, no gene assigned.